One subsystem of EMBL GEMs Faecalitalea cylindroides T2 87, a genome-scale metabolic model of Faecalitalea cylindroides T2 87: 5 reactions and 4 genes.
The model file names no subsystems; reactions are grouped by the subsystem or pathway that their identifiers have in BiGG, VMH, KEGG or MetaCyc, so a group may be only a fragment of its pathway.

- L-Glutamine + H2O → L-Glutamate + Ammonium in the periplasm. Glutaminase (EC 6.3.5.5), encoded by PND65_RS03425 [WP_015535639_1].
- ATP + L-Glutamate + Ammonium → ADP + L-Glutamine + H+ + Phosphate in the cytosol. Glutamine synthetase (EC 6.3.1.2), encoded by PND65_RS07740 [WP_015535933_1] or WP_044932742.1.
- L-Glutamine + H2O → L-Glutamate + Ammonium in the cytosol. Glutaminase (EC 6.3.5.5), encoded by PND65_RS03425 [WP_015535639_1].
- L-Glutamate + H2O + NAD+ → 2-Oxoglutarate + H+ + NADH + Ammonium in the cytosol. Glutamate dehydrogenase  NAD (EC 1.4.1.4), encoded by gdhA [WP_015535282_1].
- L-Glutamate + H2O + NADP+ ⇌ 2-Oxoglutarate + H+ + NADPH + Ammonium in the cytosol. Glutamate dehydrogenase (NADP) (EC 1.4.1.4), encoded by gdhA [WP_015535282_1].

Genes: PND65_RS07740, WP_044932742.1, gdhA, PND65_RS03425

Subsystem: Glutamate metabolism